Metabolic pathways - Collimonas arenae (part 4 of 8)
KEGG pathway care01100
Organism: Collimonas arenae (Prokaryotes > Bacteria > Betaproteobacteria > Collimonas)
The steps and any description are KEGG's general ones. This genome's genes are matched to them by orthology.

UDP-MurNAc biosynthesis, anhMurNAc => UDP-MurNAc (module M00996, complete in this genome)
Step 4: N-Acetylmuramic acid alpha-1-phosphate <=> UDP-N-acetylmuramate. N-Acetylmuramic acid alpha-1-phosphate + UTP <=> UDP-N-acetylmuramate + Diphosphate (R11025, EC 2.7.7.99). Catalysed by N-acetyl-alpha-D-muramate 1-phosphate uridylyltransferase: LT85_4144.

Serine biosynthesis, glycerate-3P => serine (module M00020, complete in this genome)
Step 1: 3-Phospho-D-glycerate <=> 3-Phosphonooxypyruvate. 3-Phospho-D-glycerate + NAD+ <=> 3-Phosphonooxypyruvate + NADH + H+ (R01513, EC 1.1.1.95). Catalysed by D-3-phosphoglycerate dehydrogenase / 2-oxoglutarate reductase: LT85_4988.
Step 2: 3-Phosphonooxypyruvate <=> O-Phospho-L-serine. O-Phospho-L-serine + 2-Oxoglutarate <=> 3-Phosphonooxypyruvate + L-Glutamate (R04173, EC 2.6.1.52). Catalysed by phosphoserine aminotransferase: LT85_4301.
Step 3: O-Phospho-L-serine <=> L-Serine. O-Phospho-L-serine + H2O <=> L-Serine + Orthophosphate (R00582, EC 3.1.3.3). Catalysed by phosphoserine phosphatase: LT85_2867.

Phenylalanine biosynthesis, chorismate => phenylpyruvate => phenylalanine (module M00024, complete in this genome)
Step 1: Chorismate <=> Prephenate (R01715, EC 5.4.99.5). Catalysed by chorismate mutase: LT85_2266; chorismate mutase / prephenate dehydratase: LT85_4300.
Step 2: Prephenate <=> Phenylpyruvate. Prephenate <=> Phenylpyruvate + H2O + CO2 (R01373, EC 4.2.1.51, 4.2.1.91). Catalysed by cyclohexadienyl dehydratase: LT85_4942; chorismate mutase / prephenate dehydratase: LT85_4300.
Step 3: Phenylpyruvate <=> L-Phenylalanine. L-Phenylalanine + 2-Oxoglutarate <=> Phenylpyruvate + L-Glutamate (R00694, EC 2.6.1.57, 2.6.1.9). Catalysed by histidinol-phosphate aminotransferase: LT85_4299, LT85_4835; aromatic-amino-acid transaminase: LT85_1412, LT85_2801.

Proline biosynthesis, glutamate => proline (module M00015, complete in this genome)
Step 1: L-Glutamate <=> L-Glutamyl 5-phosphate. ATP + L-Glutamate <=> ADP + L-Glutamyl 5-phosphate (R00239, EC 2.7.2.11). Catalysed by glutamate 5-kinase: LT85_4444.
Step 2: L-Glutamyl 5-phosphate <=> L-Glutamate 5-semialdehyde. L-Glutamate 5-semialdehyde + Orthophosphate + NADP+ <=> L-Glutamyl 5-phosphate + NADPH + H+ (R03313, EC 1.2.1.41). Catalysed by glutamate-5-semialdehyde dehydrogenase: LT85_4412.
Step 3: L-Glutamate 5-semialdehyde <=> (S)-1-Pyrroline-5-carboxylate. L-Glutamate 5-semialdehyde <=> (S)-1-Pyrroline-5-carboxylate + H2O (R03314). Non-enzymatic.
Step 4: (S)-1-Pyrroline-5-carboxylate <=> L-Proline. Reaction R01251 (LT85_0836), as in step 3 of module M00972.

UDP-Glc biosynthesis, Glc => UDP-Glc (module M00549, complete in this genome)
Step 1: alpha-D-Glucose <=> alpha-D-Glucose 6-phosphate. Reaction R01786 (LT85_3322), as in step 1 of module M00001.
Step 2: alpha-D-Glucose 6-phosphate <=> D-Glucose 1-phosphate. D-Glucose 1-phosphate <=> alpha-D-Glucose 6-phosphate (R00959, EC 5.4.2.2). Catalysed by phosphoglucomutase: LT85_3003; phosphomannomutase / phosphoglucomutase: LT85_0901, LT85_2932.
Step 3: D-Glucose 1-phosphate <=> UDP-glucose. UTP + D-Glucose 1-phosphate <=> Diphosphate + UDP-glucose (R00289, EC 2.7.7.9). Catalysed by UTP--glucose-1-phosphate uridylyltransferase: LT85_3468; UTP---glucose-1-phosphate uridylyltransferase: LT85_2934.

Betaine biosynthesis, choline => betaine (module M00555, complete in this genome)
Step 1: Choline <=> Betaine aldehyde. Choline + Acceptor <=> Betaine aldehyde + Reduced acceptor (R01025, EC 1.1.99.1). Catalysed by choline dehydrogenase: LT85_3660.
Step 2: Betaine aldehyde <=> Betaine. Betaine aldehyde + NAD+ + H2O <=> Betaine + NADH + 2 H+ (R02565, EC 1.2.1.8). Catalysed by betaine-aldehyde dehydrogenase: LT85_3661. Alternatively: Betaine aldehyde + NADP+ + H2O <=> Betaine + NADPH + 2 H+ (R02566, EC 1.2.1.8). Catalysed by betaine-aldehyde dehydrogenase: LT85_3661.

Phosphatidylethanolamine (PE) biosynthesis, PA => PS => PE (module M00093, complete in this genome)
Step 1: Phosphatidate <=> CDP-diacylglycerol. CTP + Phosphatidate <=> Diphosphate + CDP-diacylglycerol (R01799, EC 2.7.7.41). Catalysed by phosphatidate cytidylyltransferase: LT85_3425.
Step 2: CDP-diacylglycerol <=> Phosphatidylserine. CDP-diacylglycerol + L-Serine <=> CMP + Phosphatidylserine (R01800, EC 2.7.8.8). Catalysed by CDP-diacylglycerol---serine O-phosphatidyltransferase: LT85_3275, LT85_3500.
Step 3: Phosphatidylserine <=> Phosphatidylethanolamine. Phosphatidylserine <=> Phosphatidylethanolamine + CO2 (R02055, EC 4.1.1.65). Catalysed by phosphatidylserine decarboxylase: LT85_3501.

Arginine biosynthesis, ornithine => arginine (module M00844, complete in this genome)
Step 1: Carbamoyl phosphate + L-Ornithine <=> L-Citrulline. Carbamoyl phosphate + L-Ornithine <=> Orthophosphate + L-Citrulline (R01398, EC 2.1.3.3). Catalysed by ornithine carbamoyltransferase: LT85_1270.
Step 2: L-Citrulline + L-Aspartate <=> N-(L-Arginino)succinate. ATP + L-Citrulline + L-Aspartate <=> AMP + Diphosphate + N-(L-Arginino)succinate (R01954, EC 6.3.4.5). Catalysed by argininosuccinate synthase: LT85_1268, LT85_4926.
Step 3: N-(L-Arginino)succinate <=> L-Arginine + Fumarate. N-(L-Arginino)succinate <=> Fumarate + L-Arginine (R01086, EC 4.3.2.1). Catalysed by argininosuccinate lyase: LT85_1647, LT85_4924.

GDP-Man biosynthesis, Fru-6P => GDP-Man (module M01000, complete in this genome)
Step 1: D-Fructose 6-phosphate <=> D-Mannose 6-phosphate. D-Mannose 6-phosphate <=> D-Fructose 6-phosphate (R00772, EC 5.3.1.8). Catalysed by mannose-1-phosphate guanylyltransferase / mannose-6-phosphate isomerase: LT85_2933, LT85_3692.
Step 2: D-Mannose 6-phosphate <=> D-Mannose 1-phosphate (R01818, EC 5.4.2.8). Catalysed by phosphomannomutase / phosphoglucomutase: LT85_0901, LT85_2932.
Step 3: D-Mannose 1-phosphate <=> GDP-mannose. GTP + D-Mannose 1-phosphate <=> Diphosphate + GDP-mannose (R00885, EC 2.7.7.13). Catalysed by mannose-1-phosphate guanylyltransferase: LT85_2934; mannose-1-phosphate guanylyltransferase / mannose-6-phosphate isomerase: LT85_2933, LT85_3692.

GDP-D-Rha biosynthesis, GDP-Man => GDP-D-Rha (module M01018, complete in this genome)
Step 1: GDP-mannose <=> GDP-4-dehydro-6-deoxy-D-mannose. GDP-mannose <=> GDP-4-dehydro-6-deoxy-D-mannose + H2O (R00888, EC 4.2.1.47). Catalysed by GDPmannose 4,6-dehydratase: LT85_3693.
Step 2: GDP-4-dehydro-6-deoxy-D-mannose <=> GDP-6-deoxy-D-mannose. GDP-6-deoxy-D-mannose + NAD+ <=> GDP-4-dehydro-6-deoxy-D-mannose + NADH + H+ (R03397, EC 1.1.1.281). Catalysed by GDP-4-dehydro-6-deoxy-D-mannose reductase: LT85_3694. Alternatively: GDP-6-deoxy-D-mannose + NADP+ <=> GDP-4-dehydro-6-deoxy-D-mannose + NADPH + H+ (R03399, EC 1.1.1.281). Catalysed by GDP-4-dehydro-6-deoxy-D-mannose reductase: LT85_3694.

Glutathione biosynthesis, glutamate => glutathione (module M00118, complete in this genome)
Step 1: L-Glutamate <=> gamma-L-Glutamyl-L-cysteine. ATP + L-Glutamate + L-Cysteine <=> ADP + Orthophosphate + gamma-L-Glutamyl-L-cysteine (R00894, EC 6.3.2.2). Catalysed by glutamate---cysteine ligase: LT85_1083, LT85_4731; glutamate---cysteine ligase / carboxylate-amine ligase: LT85_1171.
Step 2: gamma-L-Glutamyl-L-cysteine <=> Glutathione. ATP + gamma-L-Glutamyl-L-cysteine + Glycine <=> ADP + Orthophosphate + Glutathione (R00497, EC 6.3.2.3). Catalysed by glutathione synthase: LT85_4730.

KDO2-lipid A biosynthesis, Raetz pathway, LpxL-LpxM type (module M00060, partly present)
Step 1: UDP-N-acetyl-alpha-D-glucosamine <=> UDP-3-O-(3-hydroxytetradecanoyl)-N-acetylglucosamine. (3R)-3-Hydroxytetradecanoyl-[acyl-carrier protein] + UDP-N-acetyl-alpha-D-glucosamine <=> Acyl-carrier protein + UDP-3-O-(3-hydroxytetradecanoyl)-N-acetylglucosamine (R04567, EC 2.3.1.129). Catalysed by UDP-N-acetylglucosamine acyltransferase: LT85_3418.
Step 2: UDP-3-O-(3-hydroxytetradecanoyl)-N-acetylglucosamine <=> UDP-3-O-(3-hydroxytetradecanoyl)-D-glucosamine. UDP-3-O-(3-hydroxytetradecanoyl)-N-acetylglucosamine + H2O <=> UDP-3-O-(3-hydroxytetradecanoyl)-D-glucosamine + Acetate (R04587, EC 3.5.1.108). Catalysed by UDP-3-O-[3-hydroxymyristoyl] N-acetylglucosamine deacetylase: LT85_4485.
Step 3: UDP-3-O-(3-hydroxytetradecanoyl)-D-glucosamine <=> UDP-2,3-bis(3-hydroxytetradecanoyl)glucosamine. UDP-3-O-(3-hydroxytetradecanoyl)-D-glucosamine + (3R)-3-Hydroxytetradecanoyl-[acyl-carrier protein] <=> UDP-2,3-bis(3-hydroxytetradecanoyl)glucosamine + Acyl-carrier protein (R04550, EC 2.3.1.191). Catalysed by UDP-3-O-[3-hydroxymyristoyl] glucosamine N-acyltransferase: LT85_3420.
Step 4: UDP-2,3-bis(3-hydroxytetradecanoyl)glucosamine <=> Lipid X. UDP-2,3-bis(3-hydroxytetradecanoyl)glucosamine + H2O <=> UMP + Lipid X (R04549, EC 3.6.1.54). Catalysed by UDP-2,3-diacylglucosamine hydrolase: LT85_2301.
Step 5: UDP-2,3-bis(3-hydroxytetradecanoyl)glucosamine + Lipid X <=> Lipid A disaccharide. UDP-2,3-bis(3-hydroxytetradecanoyl)glucosamine + Lipid X <=> UDP + Lipid A disaccharide (R04606, EC 2.4.1.182). Catalysed by lipid-A-disaccharide synthase: LT85_3417.
Step 6: Lipid A disaccharide <=> 2,3,2'3'-Tetrakis(3-hydroxytetradecanoyl)-D-glucosaminyl-1,6-beta-D-glucosamine 1,4'-bisphosphate. ATP + Lipid A disaccharide <=> ADP + 2,3,2'3'-Tetrakis(3-hydroxytetradecanoyl)-D-glucosaminyl-1,6-beta-D-glucosamine 1,4'-bisphosphate (R04657, EC 2.7.1.130). Catalysed by tetraacyldisaccharide 4'-kinase: LT85_3573.
Step 7: 2,3,2'3'-Tetrakis(3-hydroxytetradecanoyl)-D-glucosaminyl-1,6-beta-D-glucosamine 1,4'-bisphosphate <=> 3-Deoxy-D-manno-octulosonyl-lipid IV(A). 2,3,2'3'-Tetrakis(3-hydroxytetradecanoyl)-D-glucosaminyl-1,6-beta-D-glucosamine 1,4'-bisphosphate + CMP-3-deoxy-D-manno-octulosonate <=> 3-Deoxy-D-manno-octulosonyl-lipid IV(A) + CMP (R04658, EC 2.4.99.12). Catalysed by 3-deoxy-D-manno-octulosonic-acid transferase: LT85_0917.
Step 8: 3-Deoxy-D-manno-octulosonyl-lipid IV(A) <=> KDO2-lipid IVA. 3-Deoxy-D-manno-octulosonyl-lipid IV(A) + CMP-3-deoxy-D-manno-octulosonate <=> KDO2-lipid IVA + CMP (R05074, EC 2.4.99.13). Catalysed by 3-deoxy-D-manno-octulosonic-acid transferase: LT85_0917.
Step 9: KDO2-lipid IVA <=> Lauroyl-KDO2-lipid IV(A). Dodecanoyl-[acyl-carrier protein] + KDO2-lipid IVA <=> Lauroyl-KDO2-lipid IV(A) + Acyl-carrier protein (R05146, EC 2.3.1.241). Catalysed by Kdo2-lipid IVA lauroyltransferase/acyltransferase: LT85_4586, LT85_4587.
Step 10: Lauroyl-KDO2-lipid IV(A) <=> KDO2-lipid A. Reaction R05075. No gene is listed for this step.

Methionine biosynthesis, aspartate => homoserine => methionine (module M00017, partly present)
Step 1: L-Aspartate <=> 4-Phospho-L-aspartate. Reaction R00480 (LT85_2308), as in step 1 of module M00016.
Step 2: 4-Phospho-L-aspartate <=> L-Aspartate 4-semialdehyde. Reaction R02291 (LT85_2750), as in step 2 of module M00016.
Step 3: L-Aspartate 4-semialdehyde <=> L-Homoserine. Reaction R01773 (LT85_2162), as in step 3 of module M00018. Alternatively: Reaction R01775 (LT85_2162), as in step 3 of module M00018.
Step 4: L-Homoserine <=> O-Succinyl-L-homoserine. Succinyl-CoA + L-Homoserine <=> CoA + O-Succinyl-L-homoserine (R01777, EC 2.3.1.46). Catalysed by homoserine O-acetyltransferase/O-succinyltransferase: LT85_4726, LT85_4738.
Step 5: O-Succinyl-L-homoserine <=> L-Cystathionine. Reaction R03260. No gene is listed for this step.
Step 6: From the product of step 3: L-Homoserine <=> O-Phospho-L-homoserine. Reaction R01771 (LT85_0795), as in step 4 of module M00018.
Step 7: O-Phospho-L-homoserine <=> L-Cystathionine. Reaction R13363. No gene is listed for this step.
Step 8: L-Cystathionine <=> L-Homocysteine. L-Cystathionine + H2O <=> L-Homocysteine + Ammonia + Pyruvate (R01286, EC 4.4.1.13). Catalysed by cysteine-S-conjugate beta-lyase: LT85_2871, LT85_3041.
Step 9: L-Homocysteine <=> L-Methionine. 5-Methyltetrahydrofolate + L-Homocysteine <=> Tetrahydrofolate + L-Methionine (R00946, EC 2.1.1.13). Catalysed by 5-methyltetrahydrofolate--homocysteine methyltransferase: LT85_4706. Alternatively: 5-Methyltetrahydropteroyltri-L-glutamate + L-Homocysteine <=> Tetrahydropteroyltri-L-glutamate + L-Methionine (R04405, EC 2.1.1.14). Catalysed by 5-methyltetrahydropteroyltriglutamate--homocysteine methyltransferase: LT85_1857, LT85_3214.

Reductive citrate cycle (Arnon-Buchanan cycle) (module M00173, partly present)
Step 1: Acetyl-CoA <=> Pyruvate. Reaction R01196 or R10866. No gene is listed for this step.
Step 2: Pyruvate <=> Phosphoenolpyruvate. ATP + Pyruvate + H2O <=> AMP + Phosphoenolpyruvate + Orthophosphate (R00199, EC 2.7.9.2). Catalysed by pyruvate, water dikinase: LT85_3413.
Step 3: Phosphoenolpyruvate <=> Oxaloacetate. Orthophosphate + Oxaloacetate <=> H2O + Phosphoenolpyruvate + CO2 (R00345, EC 4.1.1.31). Catalysed by phosphoenolpyruvate carboxylase: LT85_3358.
Step 4: Oxaloacetate <=> (S)-Malate. Reaction R00342 (LT85_2903), as in step 10 of module M00009.
Step 5: (S)-Malate <=> Fumarate. Reaction R01082 (LT85_3866, LT85_3630), as in step 9 of module M00009.
Step 6: Fumarate <=> Succinate. Reaction R02164 (LT85_2899, LT85_2898, LT85_2901, LT85_2900), as in step 8 of module M00009.
Step 7: Succinate <=> Succinyl-CoA. Reaction R00405 (LT85_4346, LT85_4347), as in step 7 of module M00009.
Step 8: Succinyl-CoA <=> 2-Oxoglutarate. Reaction R01197. No gene is listed for this step.
Step 9: 2-Oxoglutarate <=> Isocitrate. Reaction R00267 (LT85_1229, LT85_1716), as in step 3 of module M00009.
Step 10: Isocitrate <=> cis-Aconitate. Reaction R01900 (LT85_2906), as in step 2 of module M00009.
Step 11: cis-Aconitate <=> Citrate. Reaction R01325 (LT85_2906), as in step 2 of module M00009.
Step 12: Citrate <=> (3S)-Citryl-CoA. Reaction R01322. No gene is listed for this step.
Step 13: (3S)-Citryl-CoA <=> Oxaloacetate + Acetyl-CoA. Reaction R00354. No gene is listed for this step.

Pimeloyl-ACP biosynthesis, BioC-BioH pathway, malonyl-ACP => pimeloyl-ACP (module M00572, partly present)
Step 1: Malonyl-[acyl-carrier protein] <=> Malonyl-[acp] methyl ester. S-Adenosyl-L-methionine + Malonyl-[acyl-carrier protein] <=> S-Adenosyl-L-homocysteine + Malonyl-[acp] methyl ester (R09543, EC 2.1.1.197). Catalysed by malonyl-CoA O-methyltransferase: bioC (LT85_4555).
Step 2: Malonyl-[acp] methyl ester <=> 3-Ketoglutaryl-[acp] methyl ester. Malonyl-[acp] methyl ester + Malonyl-[acyl-carrier protein] <=> 3-Ketoglutaryl-[acp] methyl ester + CO2 + Acyl-carrier protein (R10115, EC 2.3.1.179, 2.3.1.41). Catalysed by 3-oxoacyl-[acyl-carrier-protein] synthase I: LT85_2721; 3-oxoacyl-[acyl-carrier-protein] synthase II: LT85_1696, LT85_2718.
Step 3: 3-Ketoglutaryl-[acp] methyl ester <=> 3-Hydroxyglutaryl-[acp] methyl ester. 3-Ketoglutaryl-[acp] methyl ester + NADPH + H+ <=> 3-Hydroxyglutaryl-[acp] methyl ester + NADP+ (R10116, EC 1.1.1.100). Catalysed by 3-oxoacyl-[acyl-carrier protein] reductase: LT85_1694, LT85_2440, LT85_2719, LT85_3588, LT85_3975.
Step 4: 3-Hydroxyglutaryl-[acp] methyl ester <=> Enoylglutaryl-[acp] methyl ester. 3-Hydroxyglutaryl-[acp] methyl ester <=> Enoylglutaryl-[acp] methyl ester + H2O (R10117, EC 4.2.1.59). Catalysed by 3-hydroxyacyl-[acyl-carrier-protein] dehydratase: LT85_3419.
Step 5: Enoylglutaryl-[acp] methyl ester <=> Glutaryl-[acp] methyl ester. Enoylglutaryl-[acp] methyl ester + NADPH + H+ <=> Glutaryl-[acp] methyl ester + NADP+ (R10118, EC 1.3.1.10). Catalysed by enoyl-[acyl-carrier protein] reductase I: LT85_3304.
Step 6: Glutaryl-[acp] methyl ester <=> 3-Ketopimeloyl-[acp] methyl ester. Glutaryl-[acp] methyl ester + Malonyl-[acyl-carrier protein] <=> 3-Ketopimeloyl-[acp] methyl ester + CO2 + Acyl-carrier protein (R10119, EC 2.3.1.179, 2.3.1.41). Catalysed by 3-oxoacyl-[acyl-carrier-protein] synthase I: LT85_2721; 3-oxoacyl-[acyl-carrier-protein] synthase II: LT85_1696, LT85_2718.
Step 7: 3-Ketopimeloyl-[acp] methyl ester <=> 3-Hydroxypimeloyl-[acp] methyl ester. 3-Ketopimeloyl-[acp] methyl ester + NADPH + H+ <=> 3-Hydroxypimeloyl-[acp] methyl ester + NADP+ (R10120, EC 1.1.1.100). Catalysed by 3-oxoacyl-[acyl-carrier protein] reductase: LT85_1694, LT85_2440, LT85_2719, LT85_3588, LT85_3975.
Step 8: 3-Hydroxypimeloyl-[acp] methyl ester <=> Enoylpimeloyl-[acp] methyl ester. 3-Hydroxypimeloyl-[acp] methyl ester <=> Enoylpimeloyl-[acp] methyl ester + H2O (R10121, EC 4.2.1.59). Catalysed by 3-hydroxyacyl-[acyl-carrier-protein] dehydratase: LT85_3419.
Step 9: Enoylpimeloyl-[acp] methyl ester <=> Pimeloyl-[acyl-carrier protein] methyl ester. Enoylpimeloyl-[acp] methyl ester + NADPH + H+ <=> Pimeloyl-[acyl-carrier protein] methyl ester + NADP+ (R10122, EC 1.3.1.10). Catalysed by enoyl-[acyl-carrier protein] reductase I: LT85_3304.
Step 10: Pimeloyl-[acyl-carrier protein] methyl ester <=> Pimeloyl-[acyl-carrier protein]. Reaction R09725. No gene is listed for this step.

C5 isoprenoid biosynthesis, non-mevalonate pathway (module M00096, partly present)
Step 1: D-Glyceraldehyde 3-phosphate + Pyruvate <=> 1-Deoxy-D-xylulose 5-phosphate. Pyruvate + D-Glyceraldehyde 3-phosphate <=> 1-Deoxy-D-xylulose 5-phosphate + CO2 (R05636, EC 2.2.1.7). Catalysed by 1-deoxy-D-xylulose-5-phosphate synthase: LT85_0811.
Step 2: 1-Deoxy-D-xylulose 5-phosphate <=> 2-C-Methyl-D-erythritol 4-phosphate. 2-C-Methyl-D-erythritol 4-phosphate + NADP+ <=> 1-Deoxy-D-xylulose 5-phosphate + NADPH + H+ (R05688, EC 1.1.1.267). Catalysed by 1-deoxy-D-xylulose-5-phosphate reductoisomerase: LT85_3424.
Step 3: 2-C-Methyl-D-erythritol 4-phosphate <=> 4-(Cytidine 5'-diphospho)-2-C-methyl-D-erythritol. 2-C-Methyl-D-erythritol 4-phosphate + CTP <=> 4-(Cytidine 5'-diphospho)-2-C-methyl-D-erythritol + Diphosphate (R05633, EC 2.7.7.60). Catalysed by 2-C-methyl-D-erythritol 4-phosphate cytidylyltransferase: LT85_2865.
Step 4: 4-(Cytidine 5'-diphospho)-2-C-methyl-D-erythritol <=> 2-Phospho-4-(cytidine 5'-diphospho)-2-C-methyl-D-erythritol. 4-(Cytidine 5'-diphospho)-2-C-methyl-D-erythritol + ATP <=> 2-Phospho-4-(cytidine 5'-diphospho)-2-C-methyl-D-erythritol + ADP (R05634, EC 2.7.1.148). Catalysed by 4-diphosphocytidyl-2-C-methyl-D-erythritol kinase: LT85_0673.
Step 5: 2-Phospho-4-(cytidine 5'-diphospho)-2-C-methyl-D-erythritol <=> 2-C-Methyl-D-erythritol 2,4-cyclodiphosphate. 2-Phospho-4-(cytidine 5'-diphospho)-2-C-methyl-D-erythritol <=> 2-C-Methyl-D-erythritol 2,4-cyclodiphosphate + CMP (R05637, EC 4.6.1.12). Catalysed by 2-C-methyl-D-erythritol 2,4-cyclodiphosphate synthase: LT85_2864.
Step 6: 2-C-Methyl-D-erythritol 2,4-cyclodiphosphate <=> 1-Hydroxy-2-methyl-2-butenyl 4-diphosphate. 2-C-Methyl-D-erythritol 2,4-cyclodiphosphate + 2 Reduced ferredoxin <=> 1-Hydroxy-2-methyl-2-butenyl 4-diphosphate + H2O + 2 Oxidized ferredoxin (R08689, EC 1.17.7.1). Catalysed by (E)-4-hydroxy-3-methylbut-2-enyl-diphosphate synthase: LT85_2705. Alternatively: 1-Hydroxy-2-methyl-2-butenyl 4-diphosphate + H2O + Oxidized flavodoxin <=> 2-C-Methyl-D-erythritol 2,4-cyclodiphosphate + Reduced flavodoxin (R10859, EC 1.17.7.3). Catalysed by (E)-4-hydroxy-3-methylbut-2-enyl-diphosphate synthase: LT85_2705.
Step 7: 1-Hydroxy-2-methyl-2-butenyl 4-diphosphate <=> Isopentenyl diphosphate. 1-Hydroxy-2-methyl-2-butenyl 4-diphosphate + 2 Reduced ferredoxin + 2 H+ <=> Isopentenyl diphosphate + 2 Oxidized ferredoxin + H2O (R05884, EC 1.17.7.4). Catalysed by 4-hydroxy-3-methylbut-2-en-1-yl diphosphate reductase: LT85_3532.
Step 8: Isopentenyl diphosphate <=> Dimethylallyl diphosphate. Reaction R01123. No gene is listed for this step.

Formaldehyde assimilation, serine pathway (module M00346, partly present)
Step 1: Glycine <=> L-Serine. Reaction R00945 (LT85_1454, LT85_3891), as in step 4 of module M00975.
Step 2: L-Serine <=> Hydroxypyruvate. L-Serine + Glyoxylate <=> Hydroxypyruvate + Glycine (R00588, EC 2.6.1.45). Catalysed by alanine-glyoxylate transaminase / serine-glyoxylate transaminase / serine-pyruvate transaminase: LT85_0048.
Step 3: Hydroxypyruvate <=> D-Glycerate. D-Glycerate + NAD+ <=> Hydroxypyruvate + NADH + H+ (R01388, EC 1.1.1.81). Catalysed by glyoxylate/hydroxypyruvate/2-ketogluconate reductase: LT85_1512; glyoxylate/hydroxypyruvate reductase: LT85_4848.
Step 4: D-Glycerate <=> 2-Phospho-D-glycerate. D-Glycerate + ATP <=> 2-Phospho-D-glycerate + ADP (R08572, EC 2.7.1.165). Catalysed by glycerate 2-kinase: LT85_3979.
Step 5: 2-Phospho-D-glycerate <=> Phosphoenolpyruvate. Reaction R00658 (LT85_3516), as in step 9 of module M00001.
Step 6: Phosphoenolpyruvate <=> Oxaloacetate. Reaction R00345 (LT85_3358), as in step 3 of module M00173.
Step 7: Oxaloacetate <=> (S)-Malate. Reaction R00342 (LT85_2903), as in step 10 of module M00009.
Step 8: (S)-Malate <=> L-Malyl-CoA. Reaction R01256. No gene is listed for this step.
Step 9: L-Malyl-CoA <=> Glyoxylate. Reaction R00473. No gene is listed for this step.
Step 10: Glyoxylate <=> Glycine. Reaction R00588 (LT85_0048), as in step 2 of module M00346.

De novo pyrimidine biosynthesis, glutamine (+ PRPP) => UMP (module M00051, partly present)
Step 1: L-Glutamine <=> Carbamoyl phosphate. 2 ATP + L-Glutamine + HCO3- + H2O <=> 2 ADP + Orthophosphate + L-Glutamate + Carbamoyl phosphate (R00575, EC 6.3.5.5). Catalysed by carbamoyl-phosphate synthase large subunit: LT85_2094; carbamoyl-phosphate synthase small subunit: LT85_2093.
Step 2: Carbamoyl phosphate <=> N-Carbamoyl-L-aspartate. Carbamoyl phosphate + L-Aspartate <=> Orthophosphate + N-Carbamoyl-L-aspartate (R01397, EC 2.1.3.2). Catalysed by aspartate carbamoyltransferase catalytic subunit: LT85_0883, LT85_4972.
Step 3: N-Carbamoyl-L-aspartate <=> (S)-Dihydroorotate. (S)-Dihydroorotate + H2O <=> N-Carbamoyl-L-aspartate (R01993, EC 3.5.2.3). Catalysed by dihydroorotase: LT85_0884, LT85_4528.
Step 4: (S)-Dihydroorotate <=> Orotate. (S)-Dihydroorotate + Quinone <=> Orotate + Hydroquinone (R01868, EC 1.3.5.2). Catalysed by dihydroorotate dehydrogenase: LT85_1559.
Step 5: Orotate + 5-Phospho-alpha-D-ribose 1-diphosphate <=> Orotidine 5'-phosphate. Orotidine 5'-phosphate + Diphosphate <=> Orotate + 5-Phospho-alpha-D-ribose 1-diphosphate (R01870, EC 2.4.2.10). Catalysed by orotate phosphoribosyltransferase: LT85_4693.
Step 6: Orotidine 5'-phosphate <=> UMP. Orotidine 5'-phosphate <=> UMP + CO2 (R00965, EC 4.1.1.23). Catalysed by orotidine-5'-phosphate decarboxylase: LT85_4238.

Leucine degradation, leucine => acetoacetate + acetyl-CoA (module M00036, partly present)
Step 1: L-Leucine <=> 4-Methyl-2-oxopentanoate. L-Leucine + 2-Oxoglutarate <=> 4-Methyl-2-oxopentanoate + L-Glutamate (R01090, EC 2.6.1.42). Catalysed by branched-chain amino acid aminotransferase: LT85_4334.
Step 2: 4-Methyl-2-oxopentanoate + Enzyme N6-(lipoyl)lysine => [Dihydrolipoyllysine-residue (2-methylpropanoyl)transferase] S-(3-methylbutanoyl)dihydrolipoyllysine. Reaction R07601 then R07602. No gene is listed for this step.
Step 3: [Dihydrolipoyllysine-residue (2-methylpropanoyl)transferase] S-(3-methylbutanoyl)dihydrolipoyllysine <=> 3-Methylbutanoyl-CoA + Enzyme N6-(dihydrolipoyl)lysine. Reaction R04097. No gene is listed for this step.
Step 4: Enzyme N6-(dihydrolipoyl)lysine <=> Enzyme N6-(lipoyl)lysine. Reaction R07618 (LT85_2893, LT85_4069), as in step 6 of module M00009.
Step 5: From the product of step 3: 3-Methylbutanoyl-CoA <=> 3-Methylcrotonyl-CoA. 3-Methylbutanoyl-CoA + FAD <=> 3-Methylcrotonyl-CoA + FADH2 (R04095, EC 1.3.8.4, 1.3.8.7). Catalysed by acyl-CoA dehydrogenase: LT85_4361; isovaleryl-CoA dehydrogenase: LT85_4865.
Step 6: 3-Methylcrotonyl-CoA <=> 3-Methylglutaconyl-CoA. ATP + 3-Methylcrotonyl-CoA + HCO3- <=> ADP + Orthophosphate + 3-Methylglutaconyl-CoA (R04138, EC 6.4.1.4). Catalysed by 3-methylcrotonyl-CoA carboxylase alpha subunit: LT85_4849; 3-methylcrotonyl-CoA carboxylase beta subunit: LT85_4858.
Step 7: 3-Methylglutaconyl-CoA <=> (S)-3-Hydroxy-3-methylglutaryl-CoA. (S)-3-Hydroxy-3-methylglutaryl-CoA <=> 3-Methylglutaconyl-CoA + H2O (R02085, EC 4.2.1.18). Catalysed by methylglutaconyl-CoA hydratase: LT85_4855.
Step 8: (S)-3-Hydroxy-3-methylglutaryl-CoA <=> Acetoacetate. (S)-3-Hydroxy-3-methylglutaryl-CoA <=> Acetyl-CoA + Acetoacetate (R01360, EC 4.1.3.4). Catalysed by hydroxymethylglutaryl-CoA lyase: LT85_4847.

NAD biosynthesis, tryptophan => quinolinate => NAD (module M00912, partly present)
Step 1: L-Tryptophan <=> L-Formylkynurenine. L-Tryptophan + Oxygen <=> L-Formylkynurenine (R00678, EC 1.13.11.11). Catalysed by tryptophan 2,3-dioxygenase: LT85_3774.
Step 2: L-Formylkynurenine <=> L-Kynurenine. L-Formylkynurenine + H2O <=> Formate + L-Kynurenine (R01959, EC 3.5.1.9). Catalysed by arylformamidase: LT85_3772.
Step 3: L-Kynurenine <=> 3-Hydroxy-L-kynurenine. Reaction R01960. No gene is listed for this step.
Step 4: 3-Hydroxy-L-kynurenine <=> 3-Hydroxyanthranilate. 3-Hydroxy-L-kynurenine + H2O <=> 3-Hydroxyanthranilate + L-Alanine (R02668, EC 3.7.1.3). Catalysed by kynureninase: LT85_3773.
Step 5: 3-Hydroxyanthranilate <=> 2-Amino-3-carboxymuconate semialdehyde. Reaction R02665. No gene is listed for this step.
Step 6: 2-Amino-3-carboxymuconate semialdehyde <=> Quinolinate. Quinolinate + H2O <=> 2-Amino-3-carboxymuconate semialdehyde (R04293). Non-enzymatic.
Step 7: Quinolinate <=> Nicotinate D-ribonucleotide. Reaction R03348 (LT85_3384), as in step 3 of module M00115.
Step 8: Nicotinate D-ribonucleotide <=> Deamino-NAD+. Reaction R03005 (LT85_1192), as in step 4 of module M00115.
Step 9: Deamino-NAD+ <=> NAD+. Reaction R00257 (LT85_1886), as in step 5 of module M00115.

Thiamine biosynthesis, prokaryotes, AIR (+ DXP/tyrosine) => TMP/TPP (module M00127, partly present)
Step 1: Sulfur-carrier protein <=> Adenylyl-[sulfur-carrier protein]. Reaction R07459. No gene is listed for this step.
Step 2: Adenylyl-[sulfur-carrier protein] <=> Thiocarboxy-[sulfur-carrier protein]. Reaction R07461. No gene is listed for this step.
Step 3: New starting compound: L-Tyrosine <=> Iminoglycine. Reaction R10246. No gene is listed for this step.
Step 4: 1-Deoxy-D-xylulose 5-phosphate + Iminoglycine + Thiocarboxy-[sulfur-carrier protein] <=> 2-[(2R,5Z)-2-Carboxy-4-methylthiazol-5(2H)-ylidene]ethyl phosphate. 1-Deoxy-D-xylulose 5-phosphate + Iminoglycine + Thiocarboxy-[sulfur-carrier protein] <=> 2-[(2R,5Z)-2-Carboxy-4-methylthiazol-5(2H)-ylidene]ethyl phosphate + Sulfur-carrier protein + 2 H2O (R10247, EC 2.8.1.10). Catalysed by thiazole synthase: thiG (LT85_0788).
Step 5: 2-[(2R,5Z)-2-Carboxy-4-methylthiazol-5(2H)-ylidene]ethyl phosphate <=> 2-(2-Carboxy-4-methylthiazol-5-yl)ethyl phosphate. Reaction R09977. No gene is listed for this step.
Step 6: New starting compound: Aminoimidazole ribotide <=> 4-Amino-2-methyl-5-(phosphooxymethyl)pyrimidine. Aminoimidazole ribotide + S-Adenosyl-L-methionine <=> 4-Amino-2-methyl-5-(phosphooxymethyl)pyrimidine + 5'-Deoxyadenosine + L-Methionine + Formate + CO (R03472, EC 4.1.99.17). Catalysed by phosphomethylpyrimidine synthase: thiC (LT85_0786).
Step 7: 4-Amino-2-methyl-5-(phosphooxymethyl)pyrimidine <=> 4-Amino-5-hydroxymethyl-2-methylpyrimidine diphosphate. ATP + 4-Amino-2-methyl-5-(phosphooxymethyl)pyrimidine <=> ADP + 4-Amino-5-hydroxymethyl-2-methylpyrimidine diphosphate (R04509, EC 2.7.4.7). Catalysed by hydroxymethylpyrimidine/phosphomethylpyrimidine kinase: thiD (LT85_0789), thiD (LT85_0872).
Step 8: 4-Amino-5-hydroxymethyl-2-methylpyrimidine diphosphate + 2-(2-Carboxy-4-methylthiazol-5-yl)ethyl phosphate <=> Thiamin monophosphate. 4-Amino-5-hydroxymethyl-2-methylpyrimidine diphosphate + 2-(2-Carboxy-4-methylthiazol-5-yl)ethyl phosphate <=> Thiamin monophosphate + Diphosphate + CO2 (R10712, EC 2.5.1.3). Catalysed by thiamine-phosphate pyrophosphorylase: LT85_0790.
Step 9: Thiamin monophosphate <=> Thiamin diphosphate. ATP + Thiamin monophosphate <=> ADP + Thiamin diphosphate (R00617, EC 2.7.4.16). Catalysed by thiamine-monophosphate kinase: LT85_4235.

Pyridoxal phosphate biosynthesis, erythrose-4P => pyridoxal-P (module M00124, partly present)
Step 1: D-Erythrose 4-phosphate <=> 4-Phospho-D-erythronate. Reaction R01825. No gene is listed for this step.
Step 2: 4-Phospho-D-erythronate <=> 2-Oxo-3-hydroxy-4-phosphobutanoate. Reaction R04210. No gene is listed for this step.
Step 3: 2-Oxo-3-hydroxy-4-phosphobutanoate <=> O-Phospho-4-hydroxy-L-threonine. O-Phospho-4-hydroxy-L-threonine + 2-Oxoglutarate <=> 2-Oxo-3-hydroxy-4-phosphobutanoate + L-Glutamate (R05085, EC 2.6.1.52). Catalysed by phosphoserine aminotransferase: LT85_4301.
Step 4: O-Phospho-4-hydroxy-L-threonine <=> 2-Amino-3-oxo-4-phosphonooxybutyrate. O-Phospho-4-hydroxy-L-threonine + NAD+ <=> 2-Amino-3-oxo-4-phosphonooxybutyrate + NADH + H+ (R05681, EC 1.1.1.262). Catalysed by 4-hydroxythreonine-4-phosphate dehydrogenase: LT85_4139.
Step 5: 2-Amino-3-oxo-4-phosphonooxybutyrate <=> 3-Amino-2-oxopropyl phosphate. 2-Amino-3-oxo-4-phosphonooxybutyrate <=> 3-Amino-2-oxopropyl phosphate + CO2 (R07406, EC 1.1.1.262). Catalysed by 4-hydroxythreonine-4-phosphate dehydrogenase: LT85_4139.
Step 6: 3-Amino-2-oxopropyl phosphate <=> Pyridoxine phosphate. 3-Amino-2-oxopropyl phosphate + 1-Deoxy-D-xylulose 5-phosphate <=> Pyridoxine phosphate + Orthophosphate + 2 H2O (R05838, EC 2.6.99.2). Catalysed by pyridoxine 5-phosphate synthase: LT85_1710.
Step 7: Pyridoxine phosphate <=> Pyridoxal phosphate. Pyridoxine phosphate + Oxygen <=> Hydrogen peroxide + Pyridoxal phosphate (R00278, EC 1.4.3.5). Catalysed by pyridoxamine 5'-phosphate oxidase: LT85_4323.

ADP-LDmanHep biosynthesis, sedoheptulose-7P => ADP-LDmanHep (module M00064, partly present)
Step 1: Sedoheptulose 7-phosphate <=> D-glycero-beta-D-manno-Heptose 7-phosphate (R05645, EC 5.3.1.28). Catalysed by D-sedoheptulose 7-phosphate isomerase: LT85_0045, LT85_4752.
Step 2: D-glycero-beta-D-manno-Heptose 7-phosphate <=> D-glycero-beta-D-manno-Heptose 1,7-bisphosphate. ATP + D-glycero-beta-D-manno-Heptose 7-phosphate <=> ADP + D-glycero-beta-D-manno-Heptose 1,7-bisphosphate (R05646, EC 2.7.1.167). Catalysed by D-glycero-beta-D-manno-heptose-7-phosphate kinase: LT85_4289.
Step 3: D-glycero-beta-D-manno-Heptose 1,7-bisphosphate <=> D-glycero-beta-D-manno-Heptose 1-phosphate. D-glycero-beta-D-manno-Heptose 1,7-bisphosphate + H2O <=> D-glycero-beta-D-manno-Heptose 1-phosphate + Orthophosphate (R05647, EC 3.1.3.82). Catalysed by D-glycero-D-manno-heptose 1,7-bisphosphate phosphatase: LT85_4134.
Step 4: D-glycero-beta-D-manno-Heptose 1-phosphate <=> ADP-D-glycero-beta-D-manno-heptose. ATP + D-glycero-beta-D-manno-Heptose 1-phosphate <=> Diphosphate + ADP-D-glycero-beta-D-manno-heptose (R05644, EC 2.7.7.70). Catalysed by D-glycero-beta-D-manno-heptose 1-phosphate adenylyltransferase: LT85_4560.
Step 5: ADP-D-glycero-beta-D-manno-heptose <=> ADP-L-glycero-beta-D-manno-heptose. Reaction R05176. No gene is listed for this step.

Ketone body biosynthesis, acetyl-CoA => acetoacetate/3-hydroxybutyrate/acetone (module M00088, partly present)
Step 1: Acetyl-CoA <=> Acetoacetyl-CoA. Reaction R00238 (LT85_0322, LT85_2561, LT85_3595, LT85_3940, LT85_4862, LT85_0592), as in step 28 of module M00087.
Step 2: Acetoacetyl-CoA + Acetyl-CoA <=> (S)-3-Hydroxy-3-methylglutaryl-CoA. Reaction R01978. No gene is listed for this step.
Step 3: (S)-3-Hydroxy-3-methylglutaryl-CoA <=> Acetoacetate + Acetyl-CoA. Reaction R01360 (LT85_4847), as in step 8 of module M00036.
Step 4: Acetoacetate <=> (R)-3-Hydroxybutanoate. (R)-3-Hydroxybutanoate + NAD+ <=> Acetoacetate + NADH + H+ (R01361, EC 1.1.1.30). Catalysed by 3-hydroxybutyrate dehydrogenase: LT85_3350.
Step 5: From the product of step 3: Acetoacetate <=> Acetone. Acetoacetate <=> Acetone + CO2 (R01366, EC 4.1.1.4). Catalysed by acetoacetate decarboxylase: LT85_3349.

GABA (gamma-Aminobutyrate) shunt (module M00027, partly present)
Step 1: L-Glutamate <=> 4-Aminobutanoate. Reaction R00261. No gene is listed for this step.
